myb71 (jotech/gapseq): ubiquinol-7 biosynthesis (prokaryotic)
Organism: an organism or community that the file does not name
12 reactions and 2 genes.

reaction | equation | compartment | EC | gene rule | PMID
rxn03391 | S-Adenosyl-L-methionine + 2-Hexaprenyl-6-methoxy-1,4-benzoquinone => H+ + S-Adenosyl-homocysteine + 2-Hexaprenyl-3-methyl-6-methoxy-1,4-benzoquinone | cytosol | 2.1.1.201 | MYb71_1_2093 | -
S-adenosyl-L-methionine:3-(all-trans-octaprenyl)benzene-1,2-diol 2-O-methyltransferase | S-Adenosyl-L-methionine + 2-Octaprenyl-6-hydroxyphenol <=> H+ + S-Adenosyl-homocysteine + 2-Octaprenyl-6-methoxyphenol | cytosol | 2.1.1.222 | MYb71_1_2396 | -
S-adenosyl-L-methionine:2-nonaprenyl-3-methyl-5-hydroxy-6-methoxy-1,4-benzoquinone 3-O-methyltransferase | S-Adenosyl-L-methionine + 3-Demethylubiquinone-9 <=> S-Adenosyl-homocysteine + Ubiquinone-9 | cytosol | 2.1.1.64 | MYb71_1_2396 | -
5-demethylubiquinone-8 methyltransferase | S-Adenosyl-L-methionine + 2-Octaprenyl-3-methyl-5-hydroxy-6-methoxy-1,4-benzoquinol <=> H+ + S-Adenosyl-homocysteine + Ubiquinol-8 | cytosol | 2.1.1.64 | MYb71_1_2396 | -
3-demethylubiquinone-9 3-o-methyltransferase | S-Adenosyl-L-methionine + 2-Octaprenyl-3-methyl-5-hydroxy-6-methoxy-1,4-benzoquinone <=> H+ + S-Adenosyl-homocysteine + Ubiquinone-8 | cytosol | 2.1.1.64 | MYb71_1_2396 | -
S-adenosyl-L-methionine:3-polyprenylcatechol 1-O-methyltransferase | S-Adenosyl-L-methionine + 3-Polyprenylcatechol <=> H+ + S-Adenosyl-homocysteine + 2-Polyprenyl-6-methoxyphenol | cytosol | 2.1.1.222 | MYb71_1_2396 | -
R08781 | S-Adenosyl-L-methionine + 2-Polyprenyl-3-methyl-5-hydroxy-6-methoxy-1,4-benzoquinone <=> H+ + S-Adenosyl-homocysteine + Q | cytosol | 2.1.1.64 | MYb71_1_2396 | -
rxn03397_c0 | S-Adenosyl-L-methionine + 2-Octaprenyl-6-methoxy-1,4-benzoquinone => H+ + S-Adenosyl-homocysteine + 2-Octaprenyl-3-methyl-6-methoxy-1,4-benzoquinone | cytosol | 2.1.1.201 | MYb71_1_2093 | -
rxn03894 | 4-Hydroxybenzoate + all-trans-Hexaprenyl diphosphate => PPi + H+ + 3-Hexaprenyl-4-hydroxybenzoate | cytosol | 2.5.1.39 | - | -
solanesyl-diphosphate:4-hydroxybenzoate nonaprenyltransferase | 4-Hydroxybenzoate + Solanesyl diphosphate => PPi + H+ + Nonaprenyl-4-hydroxybenzoate | cytosol | 2.5.1.39 | - | -
2-Octaprenyl-6-methoxy-benzoquinol methylase | S-Adenosyl-L-methionine + 2-Octaprenyl-6-methoxy-1,4-benzoquinol => H+ + S-Adenosyl-homocysteine + 2-Octaprenyl3-methyl-6-methoxy- 1,4-benzoquinol | cytosol | 2.1.1.201 | MYb71_1_2093 | -
R08774 | S-Adenosyl-L-methionine + 2-Polyprenyl-6-methoxy-1,4-benzoquinone => H+ + S-Adenosyl-homocysteine + 2-Polyprenyl-3-methyl-6-methoxy-1,4-benzoquinone | cytosol | 2.1.1.201 | MYb71_1_2093 | -

Genes: MYb71_1_2093, MYb71_1_2396